Lreu_LR1 (Lactobacillus_reuteri_MM41A_GEM): Metabolite Repair
Organism: Limosilactobacillus reuteri
4 reactions and 2 genes.
The model file names no subsystems; reactions are grouped by the subsystem or pathway that their identifiers have in BiGG, VMH, KEGG or MetaCyc, so a group may be only a fragment of its pathway.

reaction | equation | compartment | EC | gene rule | PMID
NADHHR: NADH hydratase | H2O + NADH → (R)-NADHX | cytosol | - | s0001_missing or DKZ20_04555 | -
NADHHS: NADH hydratase | H2O + NADH → Adenosine 5'-(3-{5-[(2S)-5-carbamoyl-2-hydroxy-3,4-dihydropyridin-1-yl]-5-deoxy-?-D-ribofuranosyl} dihydrogen diphosphate) | cytosol | - | s0001_missing or DKZ20_04555 | -
NADPHHR: NADPH hydratase | H2O + NADPH → (R)-NADPHX | cytosol | - | s0001_missing or DKZ20_04555 | -
NADPHHS: NADPH hydratase | H2O + NADPH → (S)-NADPHX | cytosol | - | DKZ20_04555 or s0001_missing | -

Genes: s0001_missing, DKZ20_04555